Pentose phosphate pathway in an organism or community that the file does not name
Subsystem of Model Exported from COBRA Toolbox (emilpaulitz/PCM), a genome-scale metabolic model of an organism or community that the file does not name. It holds 14 reactions and 8 genes.

reaction | equation | compartment | EC | gene rule | PMID
6PGL_h: 6-Phosphogluconolactonase | H2O, water + Glucono-delta-lactone-6-phosphate -> H+, proton + 6-Phospho-D-gluconate | chloroplast | 3.1.1.31 | ATAre_1_5G30960 | -
R00756_EXP_1: ATP:D-fructose-6-phosphate 1-phosphotransferase | Adenosine 5-triphosphate + H+, proton + D-Fructose 6-phosphate -> Adenosine 5-diphosphate + Fructose 1,6-bisphosphate | chloroplast | 2.7.1.11 | ATAre_1_2G21750 | -
R02750: ATP:2-deoxy-D-ribose 5-phosphotransferase | Adenosine 5-diphosphate + 2-Deoxy-D-ribose 5-phosphate -> Adenosine 5-triphosphate + H+, proton + Deoxyribose | chloroplast | - | ATAre_1_1G25840 | -
R00756_EXP_2: ATP:D-fructose-6-phosphate 1-phosphotransferase | Adenosine 5-triphosphate + H+, proton + D-Fructose 6-phosphate -> Adenosine 5-diphosphate + Fructose 1,6-bisphosphate | chloroplast | 2.7.1.11 | ATAre_1_5G59320 | -
R01737: ATP:D-gluconate 6-phosphotransferase | Adenosine 5-triphosphate + D-Gluconic acid -> Adenosine 5-diphosphate + 2 H+, proton + 6-Phospho-D-gluconate | chloroplast | - | - | -
R01057_REV: D-Ribose 1,5-phosphomutase (reversible) | 2 H+, proton + D-Ribose 5-phosphate -> alpha-D-Ribose 1-phosphate | chloroplast | - | ATAre_1_5G49760 | -
R01057: D-Ribose 1,5-phosphomutase | alpha-D-Ribose 1-phosphate -> 2 H+, proton + D-Ribose 5-phosphate | chloroplast | - | ATAre_1_5G49760 | -
R01520_EXP_1: beta-D-glucose:NAD+ 1-oxoreductase | beta-D-Glucose + NAD+ -> NADH + H+, proton + D-Glucono-1,5-lactone | chloroplast | - | ATAre_1_1G32300 | -
R01519: D-glucono-1,5-lactone lactonohydrolase | H2O, water + D-Glucono-1,5-lactone -> D-Gluconic acid | chloroplast | - | - | -
R01520_EXP_2: beta-D-glucose:NAD+ 1-oxoreductase | beta-D-Glucose + NAD+ -> NADH + H+, proton + D-Glucono-1,5-lactone | chloroplast | - | ATAre_1_5G20870 | -
R01520_EXP_3: beta-D-glucose:NAD+ 1-oxoreductase | beta-D-Glucose + NAD+ -> NADH + H+, proton + D-Glucono-1,5-lactone | chloroplast | - | ATAre_1_5G35540 | -
R01521_EXP_1: beta-D-glucose:NADP+ 1-oxoreductase | NADP+ + beta-D-Glucose -> NADPH + H+, proton + D-Glucono-1,5-lactone | chloroplast | - | ATAre_1_1G32300 | -
R01521_EXP_2: beta-D-glucose:NADP+ 1-oxoreductase | NADP+ + beta-D-Glucose -> NADPH + H+, proton + D-Glucono-1,5-lactone | chloroplast | - | ATAre_1_5G20870 | -
R01521_EXP_3: beta-D-glucose:NADP+ 1-oxoreductase | NADP+ + beta-D-Glucose -> NADPH + H+, proton + D-Glucono-1,5-lactone | chloroplast | - | ATAre_1_5G35540 | -